Pathway: Pentose and glucuronate interconversions - Francisella tularensis subsp. tularensis SCHU S4
KEGG pathway ftu00040
Organism: Francisella tularensis subsp. tularensis SCHU S4 (Prokaryotes > Bacteria > other Gammaproteobacteria > Francisella)
Projected from a reference pathway through KEGG orthologs, so not all of it need apply to this organism.
Class: Metabolism > Carbohydrate metabolism

Reactions
- D-Glucose 1-phosphate => UDP-glucose. UTP + D-Glucose 1-phosphate <=> Diphosphate + UDP-glucose (R00289, EC 2.7.7.9). Catalysed by UTP--glucose-1-phosphate uridylyltransferase: galU (FTT_0757).
- D-Ribulose 5-phosphate <=> D-Xylulose 5-phosphate (R01529, EC 5.1.3.1). Catalysed by ribulose-phosphate 3-epimerase: rpe (FTT_0789).
